C_difficile_630 (cumbof/muODE): 3-chlorocatechol degradation I (ortho)
Organism: an organism or community that the file does not name
3 reactions and 1 gene.

- H+ + NADH + Maleylacetate -> NAD + 3-Oxoadipate in the cytosol. 3-oxoadipate:NAD+ oxidoreductase (EC 1.3.1.32), encoded by NC_009089_1_594.
- H+ + NADPH + Maleylacetate -> NADP + 3-Oxoadipate in the cytosol. 3-oxoadipate:NADP+ oxidoreductase (EC 1.3.1.32), encoded by NC_009089_1_594.
- H+ + NADH + 5-Methylmaleylacetate -> NAD + 2-Methyl-3-oxoadipate in the cytosol. maleylacetate reductase (EC 1.3.1.32), encoded by NC_009089_1_594.